Valine, leucine and isoleucine biosynthesis in Streptococcus gallolyticus (strain ATCC 43143 / F-1867)
Subsystem of Path2Models BMID000000142072, a genome-scale metabolic model of Streptococcus gallolyticus (strain ATCC 43143 / F-1867). It holds 24 reactions and 12 genes.
The model assigns no subsystems; reactions are grouped by the KEGG pathway of their KEGG reaction, so a group may be only a fragment of its pathway. Arrows are two-way because the pipeline did not curate directions.

reaction | equation | compartment | EC | gene rule | PMID
R03898 | H2O + citraconate(2-) <=> D-erythro-3-methylmalate(2-) | intracellular | 4.2.1.35 | SGGB_0744 or SGGB_0745 | -
(2R,3S)-3-methylmalate:NAD+ oxidoreductase | NADH(2-) + CO(2) + 2-oxobutanoate <=> D-erythro-3-methylmalate(2-) + NAD(+) | intracellular | 1.1.1.85, 1.1.1.n5 | SGGB_0742 | -
3-Isopropylmalate:NAD+ oxidoreductase | H(+) + NADH(2-) + (2S)-2-isopropyl-3-oxosuccinate(2-) <=> NAD(+) + (2R,3S)-3-isopropylmalate(2-) | intracellular | 1.1.1.85 | SGGB_0742 | -
3-Isopropylmalate hydro-lyase | (2R,3S)-3-isopropylmalate(2-) <=> 2-isopropylmaleate(2-) + H2O | intracellular | 4.2.1.33 | SGGB_0744 or SGGB_0745 | -
2-Isopropylmalate hydro-lyase | (2S)-2-isopropylmalate(2-) <=> 2-isopropylmaleate(2-) + H2O | intracellular | 4.2.1.33 | SGGB_0744 or SGGB_0745 | -
L-leucine:NAD+ oxidoreductase (deaminating) | H(+) + NADH(2-) + NH4(+) + 4-methyl-2-oxopentanoate <=> L-leucine zwitterion + H2O + NAD(+) | intracellular | 1.4.1.9 | SGGB_0967 | -
L-Leucine:2-oxoglutarate aminotransferase | 4-methyl-2-oxopentanoate + L-glutamate <=> L-leucine zwitterion + 2-oxoglutarate | intracellular | 2.6.1.42, 2.6.1.6, 2.6.1.67 | SGGB_0967 | -
L-Valine:2-oxoglutarate aminotransferase | 3-methyl-2-oxobutanoate + L-glutamate <=> L-valine zwitterion + 2-oxoglutarate | intracellular | 2.6.1.42, 2.6.1.6 | SGGB_0967 or SGGB_1861 | -
L-Isoleucine:2-oxoglutarate aminotransferase | 2-oxoglutarate + L-isoleucine zwitterion <=> (S)-3-methyl-2-oxovalerate + L-glutamate | intracellular | 2.6.1.42, 2.6.1.67 | SGGB_0967 | -
(R)-2,3-Dihydroxy-3-methylpentanoate hydro-lyase | H2O + (S)-3-methyl-2-oxovalerate <=> (2R,3R)-2,3-dihydroxy-3-methylpentanoate | intracellular | 4.2.1.9 | SGGB_0332 | -
(R)-2,3-Dihydroxy-3-methylpentanoate:NADP+ oxidoreductase (isomerizing) | H(+) + (R)-3-hydroxy-3-methyl-2-oxopentanoate + NADPH <=> (2R,3R)-2,3-dihydroxy-3-methylpentanoate + NADP(+) | intracellular | 1.1.1.86 | SGGB_0335 | -
(R)-2,3-Dihydroxy-3-methylbutanoate:NADP+ oxidoreductase (isomerizing) | H(+) + 3-hydroxy-3-methyl-2-oxobutanoate + NADPH <=> NADP(+) + 2,3-dihydroxy-3-methylbutanoate | intracellular | 1.1.1.86 | SGGB_0335 | -
2,3-Dihydroxy-3-methylbutanoate hydro-lyase | 2,3-dihydroxy-3-methylbutanoate <=> H2O + 3-methyl-2-oxobutanoate | intracellular | 4.2.1.9 | SGGB_0332 | -
acetyl-CoA:3-methyl-2-oxobutanoate C-acetyltransferase (thioester-hydrolysing, carboxymethyl-forming) | H2O + acetyl-CoA(4-) + 3-methyl-2-oxobutanoate <=> H(+) + CoA + (2S)-2-isopropylmalate(2-) | intracellular | 2.3.3.13, 4.1.3.12 | SGGB_0741 | -
L-Valine:pyruvate aminotransferase | 3-methyl-2-oxobutanoate + L-alanine zwitterion <=> L-valine zwitterion + pyruvate | intracellular | 2.6.1.66 | SGGB_1861 or SGGB_0967 | -
pyruvate:2-oxobutanoate acetaldehydetransferase (decarboxylating) | H(+) + 2-oxobutanoate + pyruvate <=> (S)-2-hydroxy-2-ethyl-3-oxobutanoate + CO(2) | intracellular | 2.2.1.6, 4.1.3.18 | SGGB_0333 or SGGB_0334 or SGGB_0825 | -
(S)-2-Aceto-2-hydroxybutanoate:NADP+ oxidoreductase (isomerizing) | (S)-2-hydroxy-2-ethyl-3-oxobutanoate <=> (R)-3-hydroxy-3-methyl-2-oxopentanoate | intracellular | 1.1.1.86, 5.4.99.3 | SGGB_0335 | -
pyruvate:pyruvate acetaldehydetransferase (decarboxylating) | H(+) + 2 pyruvate <=> CO(2) + 2-acetyllactate | intracellular | 2.2.1.6, 4.1.3.18 | SGGB_0333 or SGGB_0334 or SGGB_0825 | -
2-Acetolactate methylmutase | 3-hydroxy-3-methyl-2-oxobutanoate <=> 2-acetyllactate | intracellular | 1.1.1.86, 5.4.99.3 | SGGB_0335 | -
R01652 | H(+) + (2S)-2-isopropyl-3-oxosuccinate(2-) <=> CO(2) + 4-methyl-2-oxopentanoate | intracellular | 1.1.1.85 | SGGB_0742 | -
L-Valine:NAD+ oxidoreductase(deaminating) | H(+) + NADH(2-) + NH4(+) + 3-methyl-2-oxobutanoate <=> L-valine zwitterion + H2O + NAD(+) | intracellular | 1.4.1.23, 1.4.1.9 | SGGB_0967 or SGGB_1861 | -
L-Isoleucine:NAD+ oxidoreductase(deaminating) | H2O + L-isoleucine zwitterion + NAD(+) <=> H(+) + NADH(2-) + NH4(+) + (S)-3-methyl-2-oxovalerate | intracellular | 1.4.1.9 | SGGB_0967 | -
L-threonine ammonia-lyase (2-oxobutanoate-forming) | NH4(+) + 2-oxobutanoate <=> L-threonine zwitterion | intracellular | 4.3.1.19 | SGGB_0336 | -
(R)-2-Methylmalate hydro-lyase | H2O + citraconate(2-) <=> D-citramalate(2-) | intracellular | 4.2.1.35 | SGGB_0744 or SGGB_0745 | -